Lactobacillus taiwanensis strain 609r (Tjmoutinho/Lactobacillus), a genome-scale metabolic model of Lactobacillus taiwanensis: subsystems with one or two reactions
The model file names no subsystems; reactions are grouped by the subsystem or pathway that their identifiers have in BiGG, VMH, KEGG or MetaCyc, so a group may be only a fragment of its pathway.

Limonene and pinene degradation
- H2O + NAD + trans-2-Methyl-5-isopropylhexa-2,5-dienal ⇌ NADH + 2 H+ + trans-2-Methyl-5-isopropylhexa-2,5-dienoic acid in the cytosol. trans-2-Methyl-5-isopropylhexa-2,5-dienal dehydrogenase (EC 1.2.1.-), encoded by 508451_._4_._peg_._1289.
- H2O + NAD + cis-2-Methyl-5-isopropylhexa-2,5-dienal ⇌ NADH + 2 H+ + cis-2-Methyl-5-isopropylhexa-2,5-dienoic acid in the cytosol. cis-2-Methyl-5-isopropylhexa-2,5-dienal dehydrogenase (EC 1.2.1.-), encoded by 508451_._4_._peg_._1289.

S-adenosyl-L-methionine cycle I
- S-Ribosylhomocysteine → Homocysteine + 4-5-dihydroxy-2-3-pentanedione in the cytosol. S-ribosylhomocysteine lyase (EC 4.4.1.21), encoded by 508451_._4_._peg_._2380.

Methane metabolism
- ATP + D-fructose-6-phosphate ⇌ ADP + H+ + D-fructose-1,6-bisphosphate in the cytosol. ATP:D-fructose-6-phosphate 1-phosphotransferase (EC 2.7.1.11), encoded by 508451_._4_._peg_._1977 or (508451_._4_._peg_._2172 or 508451_._4_._peg_._2173).
- D-fructose-1,6-bisphosphate ⇌ Glycerone-phosphate + Glyceraldehyde3-phosphate in the cytosol. D-fructose-1,6-bisphosphate D-glyceraldehyde-3-phosphate-lyase (glycerone-phosphate-forming) (EC 4.1.2.13), encoded by 508451_._4_._peg_._644.

Citrate cycle (TCA cycle)
- ATP + CoA + Citrate ⇌ ADP + Phosphate + Acetyl-CoA + Oxaloacetate in the cytosol. acetyl-CoA:oxaloacetate C-acetyltransferase [(pro-S)-carboxymethyl-forming, ADP-phosphorylating] (EC 2.3.3.8), encoded by 508451_._4_._peg_._1524.
- L-Malate ⇌ H2O + Fumarate in the cytosol. (S)-malate hydro-lyase (fumarate-forming) (EC 4.2.1.2), encoded by 508451_._4_._peg_._2264.

(aminomethyl)phosphonate degradation
- H2O + PPi → 2 Phosphate + H+ in the cytosol. diphosphate phosphohydrolase (EC 3.6.1.1), encoded by 508451_._4_._peg_._290.

beta-Alanine metabolism
- H2O + N-Acetyl-beta-alanine ⇌ Acetate + beta-Alanine in the cytosol. N-Acetyl-beta-alanine amidohydrolase (EC 3.5.1.21), encoded by 508451_._4_._peg_._1882.

Phosphonate and phosphinate metabolism
- CTP + Ciliatine ⇌ PPi + H+ + CMPciliatine in the cytosol. CTP:ethanolamine-phosphate cytidylyltransferase (EC 2.7.7.14), encoded by 508451_._4_._peg_._815.

Ascorbate and aldarate metabolism
- D-Mucic acid → H2O + 5-Dehydro-4-deoxy-D-glucarate in the cytosol. galactarate hydro-lyase (5-dehydro-4-deoxy-D-glucarate-forming) (EC 4.2.1.42), encoded by 508451_._4_._peg_._73.
- Phosphate + H+ + GDP-L-galactose ⇌ GDP + L-Galactose 1-phosphate in the cytosol. rxn07493 (EC 2.7.7.-, 2.7.7.69), encoded by 508451_._4_._peg_._1558.

Taurine and hypotaurine metabolism
- ATP + Acetate ⇌ ADP + Acetylphosphate in the cytosol. ATP:acetate phosphotransferase (EC 2.7.2.1, 2.7.2.15), encoded by 508451_._4_._peg_._1055 or 508451_._4_._peg_._433.
- Phosphate + Acetyl-CoA ⇌ CoA + Acetylphosphate in the cytosol. acetyl-CoA:phosphate acetyltransferase (EC 2.3.1.8), encoded by 508451_._4_._peg_._461.

pyruvate fermentation to opines
- H2O + NAD + beta-Alanopine ⇌ NADH + Pyruvate + H+ + beta-Alanine in the cytosol. N-(D-1-carboxyethyl)-beta-alanine:NAD+ oxidoreductase (beta-alanine-forming) (EC 1.5.1.26), encoded by 508451_._4_._peg_._2316.

Phenylalanine metabolism
- NAD + CoA + Acetaldehyde ⇌ NADH + Acetyl-CoA + H+ in the cytosol. acetaldehyde:NAD+ oxidoreductase (CoA-acetylating) (EC 1.2.1.10), encoded by 508451_._4_._peg_._755.
- L-Phenylalanine + H+ → CO2 + Phenethylamine in the cytosol. L-phenylalanine carboxy-lyase (phenylethylamine-forming) (EC 4.1.1.28, 4.1.1.53), encoded by 508451_._4_._peg_._1955.

Fatty Acid Degradation
- 2 Acetyl-CoA ⇌ CoA + Acetoacetyl-CoA in the cytosol. Acetyl-CoA:acetyl-CoA C-acetyltransferase (EC 2.3.1.9), encoded by 508451_._4_._peg_._1667 or 508451_._4_._peg_._1667.
- NAD + 1-Alcohol ⇌ NADH + H+ + RCHO in the cytosol. primary_alcohol:NAD+ oxidoreductase (EC 1.1.1.1, 1.1.1.71), encoded by 508451_._4_._peg_._416 or 508451_._4_._peg_._755 or 508451_._4_._peg_._983.

L-proline biosynthesis II (from arginine)
- H2O + 2 H+ + Citrulline ⇌ CO2 + NH3 + Ornithine in the cytosol. L-Citrulline N5-carbamoyldihydrolase (EC 3.5.1.20), encoded by 508451_._4_._peg_._1816.

poly(ribitol phosphate) wall teichoic acid biosynthesis I (B. subtilis)
- UDP-N-acetyl-D-mannosamine + Undecaprenyl diphospho N-acetyl-glucosamine ⇌ UDP + N-Acetyl-beta-D-mannosaminyl-1,4-N-acetyl-D- glucosaminyldiphosphoundecaprenol in the cytosol. UDP-N-acetyl-D-mannosamine:N-acetyl-beta-D-glucosaminyldiphosphoundecaprenol beta-1,4-N-acetylmannosaminyltransferase (EC 2.4.1.187), encoded by 508451_._4_._peg_._725.

Steroid biosynthesis
- S-Adenosyl-L-methionine + Cycloartenol ⇌ S-Adenosyl-homocysteine + H+ + 24-Methylenecycloartanol in the cytosol. rxn07312 (EC 2.1.1.41), encoded by 508451_._4_._peg_._2317.
- S-Adenosyl-L-methionine + Zymosterol ⇌ S-Adenosyl-homocysteine + H+ + Fecosterol in the cytosol. S-Adenosyl-L-methionine:zymosterol C-methyltransferase (EC 2.1.1.41), encoded by 508451_._4_._peg_._2317.

fructan biosynthesis
- 2 Sucrose ⇌ D-Glucose + 1F-beta-D-Fructosylsucrose in the cytosol. sucrose:sucrose 1'-beta-D-fructosyltransferase (EC 2.4.1.99), encoded by 508451_._4_._peg_._722.

glycerol degradation I
- Glycerol [cytosol] ⇌ Glycerol [extracellular]. glycerol transport in/out via diffusion reversible, encoded by 508451_._4_._peg_._659.

citrate lyase activation
- ATP + Dephospho-CoA ⇌ Adenine + 2'-(5''-triphosphoribosyl)-3'-dephospho-CoA in the cytosol. ATP:3'-dephospho-CoA 5-triphosphoribosyltransferase (EC 2.4.2.52, 2.7.8.25), encoded by 508451_._4_._peg_._1501.

Clavulanic acid biosynthesis
- L-Arginine + Glyceraldehyde3-phosphate ⇌ Phosphate + H+ + L-N2-(2-Carboxyethyl)arginine in the cytosol. rxn03762 (EC 2.5.1.66), encoded by 508451_._4_._peg_._1280.

Riboflavin metabolism
- ATP + Riboflavin ⇌ ADP + FMN + H+ in the cytosol. ATP:riboflavin 5'-phosphotransferase (EC 2.7.1.26), encoded by 508451_._4_._peg_._534 and 508451_._4_._peg_._534.
- ATP + FMN → PPi + FAD in the cytosol. ATP:FMN adenylyltransferase (EC 2.7.7.2), encoded by 508451_._4_._peg_._534 and 508451_._4_._peg_._534.

Carbon fixation in photosynthetic organisms
- Sedoheptulose 1,7-bisphosphate ⇌ Glycerone-phosphate + D-Erythrose4-phosphate in the cytosol. Sedoheptulose 1,7-bisphosphate D-glyceraldehyde-3-phosphate-lyase (EC 4.1.2.-, 4.1.2.13), encoded by 508451_._4_._peg_._644.
- Phosphate + D-fructose-6-phosphate → H2O + Acetylphosphate + D-Erythrose4-phosphate in the cytosol. D-fructose-6-phosphate D-erythrose-4-phosphate-lyase (adding phosphate; acetyl-phosphate-forming) (EC 4.1.2.22), encoded by 508451_._4_._peg_._2221.

Synthesis and degradation of ketone bodies
- H2O + Acetyl-CoA + Acetoacetyl-CoA → CoA + H+ + HMG-CoA in the cytosol. acetyl-CoA:acetoacetyl-CoA C-acetyltransferase (thioester-hydrolysing, carboxymethyl-forming) (EC 2.3.3.10, 4.1.3.5), encoded by 508451_._4_._peg_._1665.

Ether lipid metabolism
- CMP + 2 H+ + Plasmenylethanolamine ⇌ CDPethanolamine + 1-Alkenyl-2-acylglycerol in the cytosol. rxn07261 (EC 2.7.8.1), encoded by 508451_._4_._peg_._2114.
- CDPethanolamine + 1-Alkyl-2-acylglycerol ⇌ CMP + 2 H+ + 1-Alkyl-2-acylglycerophosphoethanolamine in the cytosol. CDPethanolamine:1-alkyl-2-acylglycerol ethanolaminephosphotransferase (EC 2.7.8.1), encoded by 508451_._4_._peg_._2114.

succinoglycan biosynthesis
- UDP-galactose + Undecaprenylphosphate ⇌ UMP + alpha-D-Galactosyl-diphosphoundecaprenol in the cytosol. UDP galactose:undecaprenyl-phosphate galactose phosphotransferase (EC 2.7.8.6), encoded by 508451_._4_._peg_._1899.

Polycyclic aromatic hydrocarbon degradation
- H2O + NAD + 1-Hydroxy-2-naphthaldehyde ⇌ NADH + 2 H+ + 1-Hydroxy-2-naphthoate in the cytosol. rxn03921 (EC 1.2.1.-), encoded by 508451_._4_._peg_._1289.
- H2O + NAD + o-Formylbenzoic acid ⇌ NADH + 2 H+ + Phthalate in the cytosol. 2-formylbenzoate:NAD+ oxidoreductase (EC 1.2.1.78), encoded by 508451_._4_._peg_._1289.

Lysine degradation
- 2-Oxo-6-aminocaproate → H2O + H+ + delta1-Piperideine-2-carboxylate in the cytosol. 6-Amino-2-oxohexanoate cyclation, no gene assigned.

Chloroalkane and chloroalkene degradation
- NAD + trans-3-Chloro-2-propene-1-ol ⇌ NADH + H+ + 3-Chloroallyl aldehyde in the cytosol. trans-3-Chloro-2-propene-1-ol:NAD+ oxidoreductase (EC 1.1.1.1), encoded by 508451_._4_._peg_._416 or 508451_._4_._peg_._755 or 508451_._4_._peg_._983.
- NAD + cis-3-Chloro-2-propene-1-ol ⇌ NADH + H+ + cis-3-Chloroallyl aldehyde in the cytosol. cis-3-Chloro-2-propene-1-ol:NAD+ oxidoreductase (EC 1.1.1.1), encoded by 508451_._4_._peg_._416 or 508451_._4_._peg_._755 or 508451_._4_._peg_._983.

Flavone and flavonol biosynthesis
- S-Adenosyl-L-methionine + Apigenin ⇌ S-Adenosyl-homocysteine + H+ + Acacetin in the cytosol. S-Adenosyl-L-methionine:5,7,4'-trihydroxyflavone 4'-O-methyltransferase (EC 2.1.1.75), encoded by 508451_._4_._peg_._553.

Butanoate metabolism
- ACTN ⇌ (S)-Acetoin in the cytosol. (R)-Acetoin racemase (EC 5.1.2.4), encoded by 508451_._4_._peg_._587.

rubber biosynthesis
- Isopentenyldiphosphate + Farnesyldiphosphate → PPi + H+ + trans,trans,cis-Geranylgeranyl diphosphate in the cytosol. Farnesyl diphosphate:Isopentenyl diphosphate farnesyl cistransferase (EC 2.5.1.-), encoded by 508451_._4_._peg_._546.

Nitrogen metabolism
- H2O + NADP + Nitrite ⇌ NADPH + H+ + Nitrate in the cytosol. nitrite:NADP+ oxidoreductase (EC 1.7.1.2, 1.7.1.3), encoded by 508451_._4_._peg_._967.

sophoraflavanone G biosynthesis
- DMAPP + Leachianone G ⇌ PPi + H+ + Sophoraflavanone G in the cytosol. dimethylallyl-diphosphate:leachianone-G 2''-dimethylallyltransferase (EC 2.5.1.71), encoded by 508451_._4_._peg_._30.

glycerol degradation V
- Phosphoenolpyruvate + Glycerone ⇌ Pyruvate + Glycerone-phosphate in the cytosol. Phosphoenolpyruvate:glycerone phosphotransferase (EC 2.7.1.121), encoded by 508451_._4_._peg_._678 or 508451_._4_._peg_._678 or 508451_._4_._peg_._677 or 508451_._4_._peg_._676.

heterolactic fermentation
- NAD + 6-Phospho-D-gluconate ⇌ NADH + CO2 + D-Ribulose5-phosphate in the cytosol. rxn11040 (EC 1.1.1.343, 1.1.1.44), encoded by 508451_._4_._peg_._1746.

ATP biosynthesis
- ADP [cytosol] + Phosphate [cytosol] + 4 H+ [extracellular] ⇌ H2O [cytosol] + ATP [cytosol] + 3 H+ [cytosol]. F(1)-ATPase (EC 3.6.3.14, 7.1.2.2), encoded by 508451_._4_._peg_._1493 and 508451_._4_._peg_._1494 and 508451_._4_._peg_._1495 and 508451_._4_._peg_._1496 and 508451_._4_._peg_._1497.

D-Alanine metabolism
- L-Alanine ⇌ D-Alanine in the cytosol. alanine racemase (EC 5.1.1.1), encoded by 508451_._4_._peg_._1330 or 508451_._4_._peg_._337.
- ATP + 2 D-Alanine → ADP + Phosphate + H+ + Ala-Ala in the cytosol. D-AlanineD-Alanine ligase (ADP-forming) (EC 6.3.2.4), no gene assigned.

Lipopolysaccharide biosynthesis
- CTP + KDO → PPi + H+ + CMP-KDO in the cytosol. CTP:3-deoxy-D-manno-octulosonate cytidylyltransferase (EC 2.7.7.38), encoded by 508451_._4_._peg_._545.

superpathway of methylglyoxal degradation
- D-Lactate + Ubiquinone-8 → Pyruvate + Ubiquinol-8 in the cytosol. D-lactate dehydrogenase (EC 1.1.-.-, 1.1.2.4, 1.1.5.-), encoded by 508451_._4_._peg_._1807.

aerobic respiration I (cytochrome c)
- NADH + H+ + Ubiquinone-8 → NAD + Ubiquinol-8 in the cytosol. dihydronicotinamide adenine dinucleotide-coenzyme Q reductase (EC 1.6.5.2, 1.6.5.3, 1.6.5.9), encoded by 508451_._4_._peg_._379.

dibenzothiophene desulfurization
- H2O + 2'-Hydroxybiphenyl-2-sulfinate ⇌ Sulfite + 2-Biphenylol in the cytosol. 2'-hydroxybiphenyl-2-sulfinate sulfohydrolase (EC 3.13.1.3), encoded by 508451_._4_._peg_._1267.

lactose degradation II
- H2O + 3-Ketolactose ⇌ beta-D-Glucose + 3-Keto-beta-D-galactose in the cytosol. 3-Ketolactose galactohydrolase (EC 3.2.1.23), encoded by 508451_._4_._peg_._488.

Carotenoid biosynthesis
- Violaxanthin ⇌ Neoxanthin in the cytosol. violaxanthin-neoxanthin isomerase (epoxide-opening) (EC 5.3.99.9), encoded by 508451_._4_._peg_._1215 or 508451_._4_._peg_._239.
- 9'-cis-Neoxanthin ⇌ 9-cis-Violaxanthin in the cytosol. violaxanthin-neoxanthin isomerase (epoxide-opening) (EC 5.3.99.9), encoded by 508451_._4_._peg_._1215 or 508451_._4_._peg_._239.

Cyanoamino acid metabolism
- (Z)-Phenylacetaldehyde oxime ⇌ H2O + Benzyl cyanide in the cytosol. (Z)-phenylacetaldehyde-oxime hydro-lyase (EC 4.99.1.7), encoded by 508451_._4_._peg_._1330.

ophiobolin F biosynthesis
- Isopentenyldiphosphate + Geranylgeranyl diphosphate → PPi + H+ + pendp in the cytosol. geranylgeranyl-diphosphate:isopentenyl-diphosphate transtransferase (EC 2.5.1.81), encoded by 508451_._4_._peg_._931.

Valine, leucine and isoleucine degradation
- Acetyl-CoA + Propionyl-CoA ⇌ CoA + 2-Methylacetoacetyl-CoA in the cytosol. acetyl-CoA:propanoyl-CoA 2-C-acetyltransferase (EC 2.3.1.16, 2.3.1.9), encoded by 508451_._4_._peg_._1667.
- H2O + NAD + L-Leucine → NADH + NH3 + H+ + 4MOP in the cytosol. L-leucine:NAD+ oxidoreductase(deaminating) (EC 1.4.1.9), no gene assigned.

Metabolism of xenobiotics by cytochrome P450
- NADH + H+ + Chloral hydrate ⇌ H2O + NAD + Trichloroethanol in the cytosol. Trichloroethanol:NAD+ oxidoreductase (EC 1.1.1.1), encoded by 508451_._4_._peg_._416 or 508451_._4_._peg_._755 or 508451_._4_._peg_._983.

Glycosphingolipid biosynthesis - ganglio series
- CMP-N-acetylneuraminate + GM3 ⇌ CMP + H+ + GD3 in the cytosol. CMP-N-acetylneuraminate:alpha-N-acetylneuraminyl-2,3-beta-D-galactoside alpha-2,8-N-acetylneuraminyltransferase (EC 2.4.99.8), encoded by 508451_._4_._peg_._1111.
- H2O + GM1 ⇌ Galactose + GM2 in the cytosol. D-Galactosyl-N-acetyl-D-galactosaminyl-(N-acetylneuraminyl)-D- galactosyl-D-glucosylceramide galactohydrolase (EC 3.2.1.23), encoded by 508451_._4_._peg_._488.

L-lysine biosynthesis V
- NADPH + H+ + N2-Acetyl-L-aminoadipyl-delta-phosphate → NADP + Phosphate + N2-Acetyl-L-aminoadipate semialdehyde in the cytosol. rxn04658 (EC 1.2.1.-), encoded by 508451_._4_._peg_._1289.

Glycerolipid metabolism
- NAD + Glycerol ⇌ NADH + H+ + D-Glyceraldehyde in the cytosol. Glycerol:NAD+ oxidoreductase (EC 1.1.1.-, 1.1.1.1, 1.1.1.21), encoded by 508451_._4_._peg_._416 or 508451_._4_._peg_._755 or 508451_._4_._peg_._983.

Drug metabolism - other enzymes
- H2O + H+ + 5'-Deoxy-5-fluorocytidine ⇌ NH3 + Doxifluridine in the cytosol. 5'-deoxy-5-fluorocytidine aminohydrolase (EC 3.5.4.5), encoded by 508451_._4_._peg_._1114.

C5-Branched dibasic acid metabolism
- CO2 + 2-Oxobutyrate ⇌ H+ + Methyloxaloacetate in the cytosol. methyloxaloacetate carboxy-lyase (2-oxobutanoate-forming) (EC 4.1.1.3), encoded by 508451_._4_._peg_._1077.

sedoheptulose bisphosphate bypass
- ATP + Sedoheptulose7-phosphate ⇌ ADP + H+ + Sedoheptulose 1,7-bisphosphate in the cytosol. ATP:Sedoheptulose 7-phosphate 1-phosphotransferase (EC 2.7.1.11), encoded by 508451_._4_._peg_._1977 or (508451_._4_._peg_._2172 or 508451_._4_._peg_._2173).

pentose phosphate pathway (oxidative branch) I
- NADP + D-glucose-6-phosphate ⇌ NADPH + H+ + 6-phospho-D-glucono-1-5-lactone in the cytosol. D-glucose-6-phosphate:NADP+ 1-oxidoreductase (EC 1.1.1.363, 1.1.1.49), encoded by 508451_._4_._peg_._1041.

Folate biosynthesis
- ATP + L-Glutamate + Dihydropteroate → ADP + Phosphate + H+ + Dihydrofolate in the cytosol. 7,8-dihydropteroate:L-glutamate ligase (ADP-forming) (EC 6.3.2.12, 6.3.2.17), encoded by 508451_._4_._peg_._2083 and 508451_._4_._peg_._2083.
- ATP + L-Glutamate + Tetrahydrofolate → ADP + Phosphate + H+ + THF-L-glutamate in the cytosol. Tetrahydrofolate:L-glutamate gamma-ligase (ADP-forming) (EC 6.3.2.17), encoded by 508451_._4_._peg_._2083 and 508451_._4_._peg_._2083.

superpathway of pentose and pentitol degradation
- D-Arabinonate ⇌ H2O + 2-Dehydro-3-deoxy-D-xylonate in the cytosol. D-Arabinonate hydro-lyase (EC 4.2.1.5), encoded by 508451_._4_._peg_._1643.

L-leucine degradation I
- NAD + CoA + 4MOP → NADH + CO2 + Isovaleryl-CoA in the cytosol. 4-methyl-2-oxopentanoate:NAD+ oxidoreductase (CoA-mehtylpropanoylating) (EC 1.2.1.25), no gene assigned.

Fatty acid biosynthesis
- CoA + CO2 + Acetoacetyl-ACP → Acetyl-CoA + Malonyl-acyl-carrierprotein- in the cytosol. FabH (EC 2.3.1.180), no gene assigned.
- ocdca + ACP → H2O + Octadecanoyl-ACP in the cytosol. fatty-acyl-ACP hydrolase (EC 3.1.2.14), no gene assigned.

glycine betaine biosynthesis IV (from glycine)
- S-Adenosyl-homocysteine + H+ + BET → S-Adenosyl-L-methionine + Dimethylglycine in the cytosol. S-adenosyl-L-methionine:N,N-dimethylglycine N-methyltransferase (EC 2.1.1.-, 2.1.1.157, 2.1.1.161), no gene assigned.
- S-Adenosyl-homocysteine + H+ + Dimethylglycine → S-Adenosyl-L-methionine + Sarcosine in the cytosol. S-adenosyl-L-methionine:sarcosine N-methyltransferase (EC 2.1.1.-, 2.1.1.156, 2.1.1.157), no gene assigned.

Benzoate degradation
- H2O + NADP + CO2 + Quinol → NADPH + O2 + 2 H+ + 4-Hydroxybenzoate in the cytosol. 4-hydroxybenzoate,NADPH:oxygen oxidoreductase (1-hydroxylating, decarboxylating) (EC 1.14.13.64), no gene assigned.

L-isoleucine degradation I
- NAD + CoA + 3MOP → NADH + CO2 + 2-Methylbutyryl-CoA in the cytosol. (S)-3-methyl-2-oxopentanoate:NAD+ 2-oxidoreductase (CoA-methylbutanoylating) (EC 1.2.1.-, 1.2.1.25), no gene assigned.

superpathway of chorismate metabolism
- 1-4-Dihydroxy-2-naphthoate + Farnesylfarnesylgeraniol → CO2 + PPi + 2-Demethylmenaquinol 8 in the cytosol. 1,4-dihydroxy-2-naphthoate octaprenyltransferase (EC 2.5.1.74), no gene assigned.
- S-Adenosyl-L-methionine + 2-Demethylmenaquinol 8 → S-Adenosyl-homocysteine + H+ + Menaquinol 8 in the cytosol. S-adenosylmethione:2-demthylmenaquinole methyltransferase (menaquinone 8) (EC 2.1.1.163), no gene assigned.

enterobacterial common antigen biosynthesis
- UDP-N-acetylglucosamine + Undecaprenylphosphate → UMP + Undecaprenyl diphospho N-acetyl-glucosamine in the cytosol. UDP-N-acetyl-D-glucosamine:undecaprenyl-phosphate N-acetyl-D-glucosamine phosphotransferase (EC 2.7.8.33), no gene assigned.

Valine, leucine and isoleucine biosynthesis
- H2O + NAD + L-Isoleucine → NADH + NH3 + H+ + 3MOP in the cytosol. L-Isoleucine:NAD+ oxidoreductase(deaminating) (EC 1.4.1.9), no gene assigned.